KBase model GCF_000789395.1: Vitamin B6 metabolism
Organism: Clostridium baratii str. Sullivan
6 reactions and 6 genes.
The model file names no subsystems; reactions are grouped by the subsystem or pathway that their identifiers have in BiGG, VMH, KEGG or MetaCyc, so a group may be only a fragment of its pathway.

reaction | equation | compartment | EC | gene rule | PMID
D-erythrose 4-phosphate:NAD+ oxidoreductase | H2O + NAD + D-Erythrose4-phosphate -> NADH + 2 H+ + 4-Phosphoerythronate | cytosol | 1.2.1.72 | U729_RS01680 | -
ATP:pyridoxal 5'-phosphotransferase | ATP + Pyridoxal <-> ADP + Pyridoxal phosphate + H+ | cytosol | 2.7.1.35 | U729_RS13205 and U729_RS10295 | -
O-Phospho-4-hydroxy-L-threonine phospho-lyase (adding water) | H2O + 4-(Phosphonooxy)-threonine -> Phosphate + 4-Hydroxy-L-threonine | cytosol | 4.2.3.1 | U729_RS09080 | -
ATP:pyridoxine 5'-phosphotransferase | ATP + Pyridoxol <-> ADP + H+ + Pyridoxine phosphate | cytosol | 2.7.1.-, 2.7.1.35 | U729_RS13205 and U729_RS10295 | -
ATP:pyridoxal 5'-phosphotransferase | ATP + PM <-> ADP + H+ + Pyridoxamine phosphate | cytosol | 2.7.1.35 | U729_RS13205 and U729_RS10295 | -
Pyridoxal 5-phosphate synthase | L-Glutamine + Glyceraldehyde3-phosphate + D-Ribulose5-phosphate -> 3 H2O + Phosphate + Pyridoxal phosphate + L-Glutamate + H+ | cytosol | - | U729_RS00085 or U729_RS00090 | -

Genes: U729_RS01680, U729_RS13205, U729_RS10295, U729_RS09080, U729_RS00085, U729_RS00090